Chloroalkane and chloroalkene degradation in Lacticaseibacillus rhamnosus
Subsystem of Lactobacillus rhamnosus strain L156.4 (Tjmoutinho/Lactobacillus), a genome-scale metabolic model of Lacticaseibacillus rhamnosus. It holds 3 reactions and 3 genes.
The model file names no subsystems; reactions are grouped by the subsystem or pathway that their identifiers have in BiGG, VMH, KEGG or MetaCyc, so a group may be only a fragment of its pathway.

- NAD + trans-3-Chloro-2-propene-1-ol ⇌ NADH + H+ + 3-Chloroallyl aldehyde in the cytosol. trans-3-Chloro-2-propene-1-ol:NAD+ oxidoreductase (EC 1.1.1.1), encoded by 47715_._248_._peg_._2709 or 47715_._248_._peg_._447.
- NAD + cis-3-Chloro-2-propene-1-ol ⇌ NADH + H+ + cis-3-Chloroallyl aldehyde in the cytosol. cis-3-Chloro-2-propene-1-ol:NAD+ oxidoreductase (EC 1.1.1.1), encoded by 47715_._248_._peg_._2709 or 47715_._248_._peg_._447.
- H2O + Dichloromethane ⇌ Formaldehyde + 2 H+ + 2 Cl- in the cytosol. dichloromethane chloride-lyase (adding H2O; chloride-hydrolysing; formaldehyde-forming) (EC 4.5.1.3), encoded by 47715_._248_._peg_._562.

Genes: 47715_._248_._peg_._2709, 47715_._248_._peg_._447, 47715_._248_._peg_._562